One subsystem of Putida_base (Unsaif/metabolic_modelling_advancements), a genome-scale metabolic model of an organism or community that the file does not name: 21 reactions and 32 genes.
The model file names no subsystems; reactions are grouped by the subsystem or pathway that their identifiers have in BiGG, VMH, KEGG or MetaCyc, so a group may be only a fragment of its pathway.

reaction | equation | compartment | EC | gene rule | PMID
3-deoxy-D-arabino-heptulosonate 7-phosphate synthetase | D-Erythrose 4-phosphate + H2O + Phosphoenolpyruvate => 2-Dehydro-3-deoxy-D-arabino-heptonate 7-phosphate + Phosphate | cytosol | 2.5.1.54 | NP_744021.1 or NP_744473.1 or NP_745224.1 | -
3-dehydroquinate synthase | 2-Dehydro-3-deoxy-D-arabino-heptonate 7-phosphate => 3-Dehydroquinate + Phosphate | cytosol | 4.2.3.4 | NP_747179.1 | -
3-dehydroquinate dehydratase, irreversible | 3-Dehydroquinate => 3-Dehydroshikimate + H2O | cytosol | 4.2.1.10 | NP_742723.1 or NP_744555.1 or NP_745147.1 | -
Shikimate dehydrogenase | 3-Dehydroshikimate + H+ + Nicotinamide adenine dinucleotide phosphate - reduced <=> Nicotinamide adenine dinucleotide phosphate + Shikimate | cytosol | 1.1.1.282 | NP_742244.1 or NP_744554.1 or NP_744752.1 or NP_745146.1 or NP_745898.2 | -
Shikimate kinase | ATP + Shikimate => ADP + H+ + Shikimate 5-phosphate | cytosol | 2.7.1.71 | NP_747180.1 | -
3-phosphoshikimate 1-carboxyvinyltransferase | Phosphoenolpyruvate + Shikimate 5-phosphate <=> 5-O-(1-Carboxyvinyl)-3-phosphoshikimate + Phosphate | cytosol | 2.5.1.19 | NP_743926.1 | -
Chorismate synthase | 5-O-(1-Carboxyvinyl)-3-phosphoshikimate => Chorismate + Phosphate | cytosol | 4.2.3.5 | NP_743985.1 | -
Anthranilate synthase | Chorismate + L-Glutamine => Anthranilate + L-Glutamate + H+ + Pyruvate | cytosol | 4.1.3.27 | NP_742888.1 or (NP_742583.1 and NP_742586.1) | -
Anthranilate phosphoribosyltransferase | Anthranilate + 5-Phospho-alpha-D-ribose 1-diphosphate => Diphosphate + N-(5-Phospho-D-ribosyl)anthranilate | cytosol | 2.4.2.18 | NP_742587.1 or NP_746127.1 | -
Phosphoribosylanthranilate isomerase (irreversible) | N-(5-Phospho-D-ribosyl)anthranilate => 1-(2-Carboxyphenylamino)-1-deoxy-D-ribulose 5-phosphate | cytosol | 5.3.1.24 | NP_744145.1 | -
Indole-3-glycerol-phosphate synthase | 1-(2-Carboxyphenylamino)-1-deoxy-D-ribulose 5-phosphate + H+ => C'-(3-Indolyl)-glycerol 3-phosphate + CO2 + H2O | cytosol | 4.1.1.48 | NP_742588.1 | -
Tryptophan synthase (indoleglycerol phosphate) | C'-(3-Indolyl)-glycerol 3-phosphate + L-Serine => Glyceraldehyde 3-phosphate + H2O + L-Tryptophan | cytosol | 4.2.1.20 | NP_742252.1 and NP_742253.1 | -
Tryptophan synthase (indoleglycerol phosphate) | C'-(3-Indolyl)-glycerol 3-phosphate => Glyceraldehyde 3-phosphate + Indole | cytosol | 4.2.1.20 | NP_742252.1 | -
Tryptophan synthase (indole) | Indole + L-Serine => H2O + L-Tryptophan | cytosol | 4.2.1.20 | NP_742253.1 | -
Phenylalanine transaminase | 2-Oxoglutarate + L-Phenylalanine <=> L-Glutamate + Phenylpyruvate | cytosol | 2.6.1.9 | NP_743019.1 or NP_744123.1 or NP_745726.1 or NP_745916.1 or NP_746314.1 or NP_746542.1 or NP_747376.1 | -
Tyrosine transaminase | 2-Oxoglutarate + L-Tyrosine <=> 3-(4-Hydroxyphenyl)pyruvate + L-Glutamate | cytosol | 2.6.1.1, 2.6.1.5, 2.6.1.57 | NP_743019.1 or NP_744123.1 or NP_745726.1 or NP_745916.1 or NP_746314.1 or NP_746542.1 or NP_747376.1 | -
Indolepyruvate ferredoxin oxidoreductase (phenylpyvurate) | Coenzyme A + Phenylpyruvate + Ferredoxin (oxidized form 4:2) <=> CO2 + H+ + Phenylacetyl-CoA + Ferredoxin (reduced form 4:2) | cytosol | - | - | -
Chorismate mutase | Chorismate => Prephenate | cytosol | 5.4.99.5 | NP_743925.1 | -
Prephenate dehydrogenase | Nicotinamide adenine dinucleotide + Prephenate => 3-(4-Hydroxyphenyl)pyruvate + CO2 + Nicotinamide adenine dinucleotide - reduced | cytosol | 1.3.1.12 | NP_743926.1 | -
Prephenate dehydratase | H+ + Prephenate => CO2 + H2O + Phenylpyruvate | cytosol | 4.2.1.91 | NP_743925.1 | -
Quinate dehydrogenase | Nicotinamide adenine dinucleotide + Quinate <=> 3-Dehydroquinate + 2 H+ + Nicotinamide adenine dinucleotide - reduced | cytosol | 1.1.1.282 | NP_744554.1 | -

Subsystem: Tyrosine, Tryptophan, and Phenylalanine Metabolism